Steroid biosynthesis - Nocardioides sp. L-11A
KEGG pathway nocd00100
Organism: Nocardioides sp. L-11A (Prokaryotes > Bacteria > Actinomycetota > Nocardioides)
Projected from a reference pathway through KEGG orthologs, so not all of it need apply to this organism.
Class: Metabolism > Lipid metabolism

Reactions:
* Obtusifoliol => 4alpha-Methyl-5alpha-ergosta-8,14,24(28)-trien-3beta-ol. Obtusifoliol + 3 [Reduced NADPH---hemoprotein reductase] + 3 Oxygen <=> 4alpha-Methyl-5alpha-ergosta-8,14,24(28)-trien-3beta-ol + Formate + 3 [Oxidized NADPH---hemoprotein reductase] + 4 H2O (R05731, EC 1.14.14.154). Catalysed by sterol 14alpha-demethylase: QJ852_22465.
* Lanosterol => 4,4-Dimethyl-5alpha-cholesta-8,14,24-trien-3beta-ol. Lanosterol + 3 [Reduced NADPH---hemoprotein reductase] + 3 Oxygen <=> 4,4-Dimethyl-5alpha-cholesta-8,14,24-trien-3beta-ol + Formate + 3 [Oxidized NADPH---hemoprotein reductase] + 4 H2O (R05640, EC 1.14.14.154). Catalysed by sterol 14alpha-demethylase: QJ852_22465.
* Lanosterol => 4,4-Dimethyl-5alpha-cholesta-8,14,24-trien-3beta-ol. Lanosterol + 6 Reduced ferredoxin + 6 H+ + 3 Oxygen <=> 4,4-Dimethyl-5alpha-cholesta-8,14,24-trien-3beta-ol + Formate + 6 Oxidized ferredoxin + 4 H2O (R12323, EC 1.14.15.36). Catalysed by sterol 14alpha-demethylase: QJ852_22465.
